A KEGG organism pathway
Organism: Thermobaculum terrenum (Prokaryotes > Bacteria > Chloroflexota > Thermobaculum) (part 4 of 5)
The steps and any description are KEGG's general ones. This genome's genes are matched to them by orthology.

Further reactions
- Ubiquinone + NADH + H+ => Ubiquinol + NAD+. Ubiquinone + NADH + H+ + 4 H+ <=> Ubiquinol + NAD+ + 4 H+ (R11945, EC 7.1.1.2). Catalysed by NADH-quinone oxidoreductase subunit A: Tter_1544; NADH-quinone oxidoreductase subunit B: Tter_1543; NADH-quinone oxidoreductase subunit C: Tter_1542; NADH-quinone oxidoreductase subunit D: Tter_1541, subunit; NADH-quinone oxidoreductase subunit E: Tter_1540; NADH-quinone oxidoreductase subunit H: Tter_1537; NADH-quinone oxidoreductase subunit I: Tter_1536; NADH-quinone oxidoreductase subunit J: Tter_1535; NADH-quinone oxidoreductase subunit K: Tter_1534; NADH-quinone oxidoreductase subunit L: Tter_1533; NADH-quinone oxidoreductase subunit M: Tter_1532; NADH-quinone oxidoreductase subunit N: Tter_1531.
- D-Ribose 5-phosphate <=> 5-Phospho-alpha-D-ribose 1-diphosphate. ATP + D-Ribose 5-phosphate <=> AMP + 5-Phospho-alpha-D-ribose 1-diphosphate (R01049, EC 2.7.6.1). Catalysed by ribose-phosphate pyrophosphokinase: Tter_0016.
- D-Ribose 5-phosphate + D-Glyceraldehyde 3-phosphate + L-Glutamine <=> Pyridoxal phosphate. D-Ribose 5-phosphate + D-Glyceraldehyde 3-phosphate + L-Glutamine <=> Pyridoxal phosphate + L-Glutamate + 3 H2O + Orthophosphate (R10089, EC 4.3.3.6). Catalysed by pyridoxal 5'-phosphate synthase pdxS subunit: Tter_0036; pyridoxal 5'-phosphate synthase pdxT subunit: Tter_0035.
- 2-Oxoadipate <=> Glutaryl-CoA. 2-Oxoadipate + CoA + NAD+ <=> Glutaryl-CoA + CO2 + NADH + H+ (R01933, EC 1.2.1.-). Catalysed by dihydrolipoyl dehydrogenase: Tter_1451; 2-oxoglutarate dehydrogenase E2 component (dihydrolipoamide succinyltransferase): Tter_0332.
- Malonyl-[acyl-carrier protein] + Hexadecanoyl-[acp] <=> 3-Oxostearoyl-[acp]. Hexadecanoyl-[acp] + Malonyl-[acyl-carrier protein] <=> 3-Oxostearoyl-[acp] + Acyl-carrier protein + CO2 (R07762, EC 2.3.1.179). Catalysed by 3-oxoacyl-[acyl-carrier-protein] synthase II: Tter_0014, Tter_0021, Tter_1358.
- 3-Oxostearoyl-[acp] <=> (3R)-3-Hydroxyoctadecanoyl-[acyl-carrier protein]. 3-Oxostearoyl-[acp] + NADPH + H+ <=> (3R)-3-Hydroxyoctadecanoyl-[acyl-carrier protein] + NADP+ (R07763, EC 1.1.1.100). Catalysed by 3-oxoacyl-[acyl-carrier protein] reductase: Tter_0012, Tter_0758.
- (3R)-3-Hydroxyoctadecanoyl-[acyl-carrier protein] <=> (2E)-Octadecenoyl-[acp]. (3R)-3-Hydroxyoctadecanoyl-[acyl-carrier protein] <=> (2E)-Octadecenoyl-[acp] + H2O (R07764, EC 2.3.1.-, 4.2.1.-). Catalysed by 3-hydroxyacyl-[acyl-carrier-protein] dehydratase: Tter_0677.
- Retinol <=> Retinal. Retinol + NAD+ <=> Retinal + NADH + H+ (R02124, EC 1.1.1.1). Catalysed by alcohol dehydrogenase, propanol-preferring: Tter_0303.
- CoA <=> Acyl-carrier protein. CoA + Apo-[acyl-carrier protein] <=> Adenosine 3',5'-bisphosphate + Acyl-carrier protein (R01625, EC 2.7.8.7). Catalysed by holo-[acyl-carrier protein] synthase: Tter_0932.
- Acetoacetyl-CoA <=> (S)-3-Hydroxybutanoyl-CoA. (S)-3-Hydroxybutanoyl-CoA + NADP+ <=> Acetoacetyl-CoA + NADPH + H+ (R01976, EC 1.1.1.157). Catalysed by 3-hydroxybutyryl-CoA dehydrogenase: Tter_1671.
- Propanoyl-CoA <=> Enzyme N6-(S-propyldihydrolipoyl)lysine. Propanoyl-CoA + Enzyme N6-(dihydrolipoyl)lysine <=> CoA + Enzyme N6-(S-propyldihydrolipoyl)lysine (R10998, EC 2.3.1.168). Catalysed by 2-oxoisovalerate dehydrogenase E2 component (dihydrolipoyl transacylase): Tter_0095.
- 2,5-Dichloro-4-oxohex-2-enedioate <=> 2,5-Dichloro-carboxymethylenebut-2-en-4-olide. 2,5-Dichloro-carboxymethylenebut-2-en-4-olide + H2O <=> 2,5-Dichloro-4-oxohex-2-enedioate (R06835, EC 3.1.1.45). Catalysed by carboxymethylenebutenolidase: Tter_0298.
- L-Glutamate <=> L-Glutamine. L-Glutamine + H2O <=> L-Glutamate + Ammonia (R00256, EC 3.5.1.2, 6.3.5.5). Catalysed by carbamoyl-phosphate synthase large subunit: Tter_1370; carbamoyl-phosphate synthase small subunit: Tter_1371; phosphoribosylformylglycinamidine synthase subunit PurQ / glutaminase: Tter_1014.
- 2-Oxoglutarate <=> L-Glutamate. 2 L-Glutamate + NADP+ <=> L-Glutamine + 2-Oxoglutarate + NADPH + H+ (R00114, EC 1.4.1.13). Catalysed by glutamate synthase (NADPH) small chain: Tter_0473.
- L-Glutamate <=> (S)-1-Pyrroline-5-carboxylate. (S)-1-Pyrroline-5-carboxylate + NAD+ + 2 H2O <=> L-Glutamate + NADH + H+ (R00707, EC 1.2.1.88). Catalysed by 1-pyrroline-5-carboxylate dehydrogenase: Tter_0870.
- 2-Oxoglutarate <=> L-Glutamate. L-Glutamate + NAD+ + H2O <=> 2-Oxoglutarate + Ammonia + NADH + H+ (R00243, EC 1.4.1.3). Catalysed by glutamate dehydrogenase (NAD(P)+): Tter_0805.
- (4R)-4-Hydroxy-2-oxoglutarate <=> L-erythro-4-Hydroxyglutamate. L-erythro-4-Hydroxyglutamate + 2-Oxoglutarate <=> (4R)-4-Hydroxy-2-oxoglutarate + L-Glutamate (R05052, EC 2.6.1.1). Catalysed by aspartate aminotransferase: Tter_0256.
- L-erythro-4-Hydroxyglutamate <=> L-1-Pyrroline-3-hydroxy-5-carboxylate. L-1-Pyrroline-3-hydroxy-5-carboxylate + NAD+ + 2 H2O <=> L-erythro-4-Hydroxyglutamate + NADH + H+ (R04444, EC 1.2.1.88). Catalysed by 1-pyrroline-5-carboxylate dehydrogenase: Tter_0870.
- L-erythro-4-Hydroxyglutamate <=> L-1-Pyrroline-3-hydroxy-5-carboxylate. L-1-Pyrroline-3-hydroxy-5-carboxylate + NADP+ + 2 H2O <=> L-erythro-4-Hydroxyglutamate + NADPH + H+ (R04445, EC 1.2.1.88). Catalysed by 1-pyrroline-5-carboxylate dehydrogenase: Tter_0870.
- L-erythro-4-Hydroxyglutamate <=> L-4-Hydroxyglutamate semialdehyde. L-erythro-4-Hydroxyglutamate + NADH + H+ <=> L-4-Hydroxyglutamate semialdehyde + NAD+ + H2O (R05051, EC 1.2.1.88). Catalysed by 1-pyrroline-5-carboxylate dehydrogenase: Tter_0870.
- Glyoxylate <=> Glycolate. Glycolate + Acceptor <=> Glyoxylate + Reduced acceptor (R00476, EC 1.1.99.14). Catalysed by glycolate dehydrogenase FAD-linked subunit: Tter_0160, Tter_0409; glycolate dehydrogenase FAD-binding subunit: Tter_0161; glycolate dehydrogenase iron-sulfur subunit: Tter_0162, Tter_0568.
- L-Serine + Glyoxylate <=> Glycine + Hydroxypyruvate. L-Serine + Pyruvate <=> Hydroxypyruvate + L-Alanine (R00585, EC 2.6.1.51). Catalysed by alanine-glyoxylate transaminase / serine-glyoxylate transaminase / serine-pyruvate transaminase: Tter_0163.
- Hydroxypyruvate <=> 2-Hydroxy-3-oxopropanoate (R01394, EC 5.3.1.22). Catalysed by hydroxypyruvate isomerase: Tter_1924.
- Glycine <=> L-Threonine. L-Threonine <=> Glycine + Acetaldehyde (R00751, EC 4.1.2.48). Catalysed by threonine aldolase: Tter_0228.
- Acetate <=> Acetyl adenylate. ATP + Acetate <=> Diphosphate + Acetyl adenylate (R00316, EC 6.2.1.1). Catalysed by acetyl-CoA synthetase: Tter_0881.
- Acetyl adenylate <=> Acetyl-CoA. Acetyl adenylate + CoA <=> AMP + Acetyl-CoA (R00236, EC 6.2.1.1). Catalysed by acetyl-CoA synthetase: Tter_0881.
- alpha-D-Ribose 1,2-cyclic phosphate 5-phosphate <=> D-Ribose 1,5-bisphosphate. alpha-D-Ribose 1,2-cyclic phosphate 5-phosphate + H2O <=> D-Ribose 1,5-bisphosphate (R10205, EC 3.1.4.55). Catalysed by phosphoribosyl 1,2-cyclic phosphate phosphodiesterase: Tter_0135.
- Acetyl phosphate <=> Acetate. Acetyl phosphate + H2O <=> Acetate + Orthophosphate (R00317, EC 3.6.1.7). Catalysed by acylphosphatase: Tter_1245.
- L-Cysteate <=> 3-Sulfopyruvate. L-Cysteate + 2-Oxoglutarate <=> 3-Sulfopyruvate + L-Glutamate (R02433, EC 2.6.1.1). Catalysed by aspartate aminotransferase: Tter_0256.
- D-Alanine <=> D-Alanyl-D-alanine. ATP + 2 D-Alanine <=> ADP + Orthophosphate + D-Alanyl-D-alanine (R01150, EC 6.3.2.4). Catalysed by D-alanine-D-alanine ligase: Tter_1603.
- Pyruvate <=> Mercaptopyruvate. Mercaptopyruvate + Thioredoxin <=> Hydrogen sulfide + Pyruvate + Thioredoxin disulfide (R03105, EC 2.8.1.2). Catalysed by thiosulfate/3-mercaptopyruvate sulfurtransferase: Tter_0305, Tter_1312.
- Pyruvate <=> Acetate. Pyruvate + Ubiquinone + H2O <=> Acetate + Ubiquinol + CO2 (R03145, EC 1.2.5.1). Catalysed by pyruvate dehydrogenase (quinone): Tter_2122.
- 3-Sulfinylpyruvate <=> 3-Sulfino-L-alanine. 3-Sulfino-L-alanine + 2-Oxoglutarate <=> 3-Sulfinylpyruvate + L-Glutamate (R02619, EC 2.6.1.1). Catalysed by aspartate aminotransferase: Tter_0256.
- L-Cysteine + [Enzyme]-cysteine <=> [Enzyme]-S-sulfanylcysteine. [Enzyme]-cysteine + L-Cysteine <=> [Enzyme]-S-sulfanylcysteine + L-Alanine (R07460, EC 2.8.1.7). Catalysed by cysteine desulfurase: Tter_1343, Tter_1551.
- Mercaptopyruvate <=> L-Cysteine. L-Cysteine + 2-Oxoglutarate <=> Mercaptopyruvate + Glutamate (R00896, EC 2.6.1.1). Catalysed by aspartate aminotransferase: Tter_0256.
- Phosphoenolpyruvate <=> Pyruvate. Nucleoside triphosphate + Pyruvate <=> NDP + Phosphoenolpyruvate (R02320, EC 2.7.1.40). Catalysed by pyruvate kinase: Tter_1701.
- Phosphoenolpyruvate <=> Enolpyruvoyl-2-diphospho-5'-guanosine. Phosphoenolpyruvate + GTP <=> Enolpyruvoyl-2-diphospho-5'-guanosine + Diphosphate (R12646, EC 2.7.7.105). Catalysed by 2-phospho-L-lactate/phosphoenolpyruvate guanylyltransferase: Tter_1863.
- Enolpyruvoyl-2-diphospho-5'-guanosine <=> Dehydro coenzyme F420-0. Enolpyruvoyl-2-diphospho-5'-guanosine + 7,8-Didemethyl-8-hydroxy-5-deazariboflavin <=> GMP + Dehydro coenzyme F420-0 (R12648, EC 2.7.8.28). Catalysed by LPPG:FO 2-phospho-L-lactate transferase: Tter_1864.
- Oxaloacetate <=> L-Aspartate. L-Aspartate + H2O + Oxygen <=> Oxaloacetate + Ammonia + Hydrogen peroxide (R00357, EC 1.4.3.16). Catalysed by L-aspartate oxidase: Tter_1550.
- Glyoxylate <=> Glycolate. Glycolate + NAD+ <=> Glyoxylate + NADH + H+ (R00717, EC 1.1.1.26). Catalysed by glyoxylate reductase: Tter_0350.
- 2-Oxoglutarate <=> Succinyl-CoA. 2-Oxoglutarate + CoA + NAD+ <=> Succinyl-CoA + CO2 + NADH + H+ (R08549, EC 1.2.1.105). Catalysed by 2-oxoglutarate dehydrogenase E1 component: Tter_0333; dihydrolipoyl dehydrogenase: Tter_1451; 2-oxoglutarate dehydrogenase E2 component (dihydrolipoamide succinyltransferase): Tter_0332.
- D-Glutamate <=> D-Glutamine. D-Glutamine + H2O <=> D-Glutamate + Ammonia (R01579, EC 3.5.1.2). Catalysed by phosphoribosylformylglycinamidine synthase subunit PurQ / glutaminase: Tter_1014.
- 5'-Methylthioadenosine <=> 5'-S-Methyl-5'-thioinosine. 5'-Methylthioadenosine + H2O <=> 5'-S-Methyl-5'-thioinosine + Ammonia (R09660, EC 3.5.4.31). Catalysed by 5-methylthioadenosine/S-adenosylhomocysteine deaminase: Tter_1486.
- Succinate semialdehyde <=> 2,4-Dihydroxyhept-2-enedioate. Succinate semialdehyde + Pyruvate <=> 2,4-Dihydroxyhept-2-enedioate (R01647, EC 4.1.2.52). Catalysed by 4-hydroxy-2-oxoheptanedioate aldolase: Tter_2181.
- 2-Hydroxy-6-oxoocta-2,4,7-trienoate <=> 3-Vinylcatechol. 3-Vinylcatechol + Oxygen <=> 2-Hydroxy-6-oxoocta-2,4,7-trienoate (R05404, EC 1.13.11.2). Catalysed by catechol 2,3-dioxygenase: Tter_0668.
- 2-Methylpropanoyl-CoA <=> [Dihydrolipoyllysine-residue (2-methylpropanoyl)transferase] S-(2-methylpropanoyl)dihydrolipoyllysine. 2-Methylpropanoyl-CoA + Enzyme N6-(dihydrolipoyl)lysine <=> CoA + [Dihydrolipoyllysine-residue (2-methylpropanoyl)transferase] S-(2-methylpropanoyl)dihydrolipoyllysine (R02662, EC 2.3.1.168). Catalysed by 2-oxoisovalerate dehydrogenase E2 component (dihydrolipoyl transacylase): Tter_0095.
- Mandelonitrile <=> Prunasin. Prunasin + H2O <=> Mandelonitrile + D-Glucose (R02558, EC 3.2.1.21). Catalysed by beta-glucosidase: Tter_0181, Tter_2344; beta-glucosidase: Tter_1939.
- Prunasin <=> Amygdalin. Prunasin + D-Glucose <=> Amygdalin + H2O (R02985, EC 3.2.1.21). Catalysed by beta-glucosidase: Tter_0181, Tter_2344; beta-glucosidase: Tter_1939.
- Isoquercitrin <=> Rutin. Rutin + H2O <=> Isoquercitrin + beta-L-Rhamnose (R13063, EC 3.2.1.40). Catalysed by alpha-L-rhamnosidase: Tter_2039, Tter_2708.
- Quercetin <=> Isoquercitrin. Isoquercitrin + H2O <=> Quercetin + beta-D-Glucose (R13065, EC 3.2.1.21). Catalysed by beta-glucosidase: Tter_0181, Tter_2344; beta-glucosidase: Tter_1939.
- Itaconate <=> Itaconyl-CoA. ATP + Itaconate + CoA <=> ADP + Orthophosphate + Itaconyl-CoA (R02404, EC 6.2.1.5). Catalysed by succinyl-CoA synthetase alpha subunit: Tter_0288; succinyl-CoA synthetase beta subunit: Tter_0289.
- D-Fructose 6-phosphate <=> D-Fructose 1,6-bisphosphate. Diphosphate + D-Fructose 6-phosphate <=> Orthophosphate + D-Fructose 1,6-bisphosphate (R00764, EC 2.7.1.90). Catalysed by ATP-dependent phosphofructokinase / diphosphate-dependent phosphofructokinase: Tter_0679, Tter_1794.
- D-Ribulose 5-phosphate <=> D-Ribulose. ATP + D-Ribulose <=> ADP + D-Ribulose 5-phosphate (R01526, EC 2.7.1.47). Catalysed by D-ribulokinase: Tter_2493.
- GTP <=> Guanosine 3'-diphosphate 5'-triphosphate. ATP + GTP <=> AMP + Guanosine 3'-diphosphate 5'-triphosphate (R00429, EC 2.7.6.5). Catalysed by GTP diphosphokinase / guanosine-3',5'-bis(diphosphate) 3'-diphosphatase: Tter_0998.
- Guanosine 3',5'-bis(diphosphate) <=> GDP. Guanosine 3',5'-bis(diphosphate) + H2O <=> GDP + Diphosphate (R00336, EC 3.1.7.2). Catalysed by GTP diphosphokinase / guanosine-3',5'-bis(diphosphate) 3'-diphosphatase: Tter_0998.
- GDP <=> GTP. GTP + Pyruvate <=> GDP + Phosphoenolpyruvate (R00430, EC 2.7.1.40). Catalysed by pyruvate kinase: Tter_1701.
- GTP <=> 3',5'-Cyclic GMP. GTP <=> 3',5'-Cyclic GMP + Diphosphate (R00434, EC 4.6.1.1). Catalysed by adenylate cyclase, class 2: Tter_0417.
- Guanine <=> GMP. GMP + Diphosphate <=> Guanine + 5-Phospho-alpha-D-ribose 1-diphosphate (R01229, EC 2.4.2.8). Catalysed by hypoxanthine phosphoribosyltransferase: Tter_0033.
- Xanthine <=> Xanthosine 5'-phosphate. Xanthosine 5'-phosphate + Diphosphate <=> Xanthine + 5-Phospho-alpha-D-ribose 1-diphosphate (R02142, EC 2.4.2.8). Catalysed by hypoxanthine phosphoribosyltransferase: Tter_0033.
- dGTP <=> dGMP. dGTP + H2O <=> dGMP + Diphosphate (R01855, EC 3.6.1.-). Catalysed by XTP/dITP diphosphohydrolase: Tter_1810.
- dGTP <=> Deoxyguanosine. dGTP + H2O <=> Deoxyguanosine + Triphosphate (R01856, EC 3.1.5.1). Catalysed by dGTPase: Tter_1834.
- GTP <=> 7,8-Dihydroneopterin 2',3'-cyclic phosphate. GTP + H2O <=> 7,8-Dihydroneopterin 2',3'-cyclic phosphate + Formate + Diphosphate (R10348, EC 3.5.4.39). Catalysed by GTP cyclohydrolase IV: Tter_0579.
- Tetrahydrofolate <=> 10-Formyltetrahydrofolate. 10-Formyltetrahydrofolate + H2O <=> Formate + Tetrahydrofolate (R00944, EC 3.5.1.10). Catalysed by formyltetrahydrofolate deformylase: Tter_0375.
- Tetrahydrofolate <=> Folinic acid. Folinic acid + L-Glutamate <=> Tetrahydrofolate + N-Formyl-L-glutamate (R03189, EC 2.1.2.5). Catalysed by glutamate formiminotransferase / formiminotetrahydrofolate cyclodeaminase: Tter_0694.
- 5,10-Methenyltetrahydrofolate <=> 5-Formiminotetrahydrofolate. 5-Formiminotetrahydrofolate + H+ <=> 5,10-Methenyltetrahydrofolate + Ammonia (R02302, EC 4.3.1.4). Catalysed by glutamate formiminotransferase / formiminotetrahydrofolate cyclodeaminase: Tter_0694.
- Tetrahydrofolate <=> 10-Formyltetrahydrofolate. L-Methionyl-tRNA + 10-Formyltetrahydrofolate <=> Tetrahydrofolate + N-Formylmethionyl-tRNA (R03940, EC 2.1.2.9). Catalysed by methionyl-tRNA formyltransferase: Tter_0943, Tter_1161.
- Tetrahydrofolate <=> 5,10-Methenyltetrahydrofolate. 5'-Phosphoribosylglycinamide + 5,10-Methenyltetrahydrofolate + H2O <=> 5'-Phosphoribosyl-N-formylglycinamide + Tetrahydrofolate (R04326, EC 2.1.2.2). Catalysed by phosphoribosylglycinamide formyltransferase 1: Tter_1407.
- Methanethiol <=> Hydrogen sulfide. Methanethiol + Oxygen + H2O <=> Hydrogen sulfide + Formaldehyde + Hydrogen peroxide (R01851, EC 1.8.3.4). Catalysed by methanethiol oxidase: Tter_1311.
- Thiosulfate <=> Sulfite. Thiosulfate + Cyanide ion <=> Sulfite + Thiocyanate (R01931, EC 2.8.1.1). Catalysed by thiosulfate/3-mercaptopyruvate sulfurtransferase: Tter_0305, Tter_1312.
- Adenylyl sulfate <=> P1,P4-Bis(5'-adenosyl)tetraphosphate. Adenylyl sulfate + ATP <=> Sulfate + P1,P4-Bis(5'-adenosyl)tetraphosphate (R01618, EC 2.7.7.53). Catalysed by ATP adenylyltransferase: Tter_2598.
- Adenosine <=> Adenine. Adenosine + Orthophosphate <=> Adenine + alpha-D-Ribose 1-phosphate (R01561, EC 2.4.2.1). Catalysed by purine-nucleoside/S-methyl-5'-thioadenosine phosphorylase / adenosine deaminase: Tter_0938.
- AMP <=> Adenine. AMP + Diphosphate <=> Adenine + 5-Phospho-alpha-D-ribose 1-diphosphate (R00190, EC 2.4.2.7). Catalysed by adenine phosphoribosyltransferase: Tter_0792.
- P1,P4-Bis(5'-adenosyl)tetraphosphate <=> ADP. ADP + ATP <=> Orthophosphate + P1,P4-Bis(5'-adenosyl)tetraphosphate (R00126, EC 2.7.7.53). Catalysed by ATP adenylyltransferase: Tter_2598.
- ATP <=> 3',5'-Cyclic AMP. ATP <=> 3',5'-Cyclic AMP + Diphosphate (R00089, EC 4.6.1.1). Catalysed by adenylate cyclase, class 2: Tter_0417.
- dATP <=> dADP. dATP + Pyruvate <=> dADP + Phosphoenolpyruvate (R01138, EC 2.7.1.40). Catalysed by pyruvate kinase: Tter_1701.
- dADP <=> dAMP. ATP + dAMP <=> ADP + dADP (R01547, EC 2.7.4.3). Catalysed by adenylate kinase: Tter_0736.
- Methanesulfonic acid <=> Sulfite. Methanesulfonic acid + Reduced FMN + Oxygen <=> FMN + Sulfite + H2O + Formaldehyde (R10206, EC 1.14.14.34, 1.14.14.5). Catalysed by FMN reductase: Tter_2223; alkanesulfonate monooxygenase: Tter_2225.
- L-Methionine <=> Methanethiol. L-Methionine + H2O <=> Methanethiol + Ammonia + 2-Oxobutanoate (R00654, EC 4.4.1.11). Catalysed by methionine-gamma-lyase: Tter_2737.
- L-Methionine <=> L-Methionine S-oxide. L-Methionine + Thioredoxin disulfide + H2O <=> L-Methionine S-oxide + Thioredoxin (R02025, EC 1.8.4.14). Catalysed by L-methionine (R)-S-oxide reductase: Tter_2363.
- Cob(I)yrinate a,c diamide <=> Adenosyl cobyrinate a,c diamide. Cob(I)yrinate a,c diamide + ATP <=> Adenosyl cobyrinate a,c diamide + Triphosphate (R05220, EC 2.5.1.17). Catalysed by cob(I)alamin adenosyltransferase: Tter_0509.
- 1-(5'-Phosphoribosyl)-5-amino-4-imidazolecarboxamide <=> 5-Amino-4-imidazolecarboxyamide. 1-(5'-Phosphoribosyl)-5-amino-4-imidazolecarboxamide + Diphosphate <=> 5-Amino-4-imidazolecarboxyamide + 5-Phospho-alpha-D-ribose 1-diphosphate (R04378, EC 2.4.2.7). Catalysed by adenine phosphoribosyltransferase: Tter_0792.
- IMP <=> Hypoxanthine. IMP + Diphosphate <=> Hypoxanthine + 5-Phospho-alpha-D-ribose 1-diphosphate (R01132, EC 2.4.2.8). Catalysed by hypoxanthine phosphoribosyltransferase: Tter_0033.
- Dimethylallyl diphosphate <=> tRNA containing 6-isopentenyladenosine. Dimethylallyl diphosphate + tRNA adenine <=> Diphosphate + tRNA containing 6-isopentenyladenosine (R01122, EC 2.5.1.75). Catalysed by tRNA dimethylallyltransferase: Tter_1409.
- 3-Methyl-2-oxobutanoic acid <=> [Dihydrolipoyllysine-residue (2-methylpropanoyl)transferase] S-(2-methylpropanoyl)dihydrolipoyllysine. 3-Methyl-2-oxobutanoic acid + Enzyme N6-(lipoyl)lysine <=> [Dihydrolipoyllysine-residue (2-methylpropanoyl)transferase] S-(2-methylpropanoyl)dihydrolipoyllysine + CO2 (R01701, EC 1.2.4.4). Catalysed by 2-oxoisovalerate dehydrogenase E1 component subunit alpha: Tter_0093; 2-oxoisovalerate dehydrogenase E1 component subunit beta: Tter_0094.
- 2-Oxobutanoate <=> 2-(alpha-Hydroxypropyl)thiamine diphosphate. 2-Oxobutanoate + Thiamin diphosphate <=> 2-(alpha-Hydroxypropyl)thiamine diphosphate + CO2 (R10996, EC 1.2.4.4). Catalysed by 2-oxoisovalerate dehydrogenase E1 component subunit alpha: Tter_0093; 2-oxoisovalerate dehydrogenase E1 component subunit beta: Tter_0094.
- 2-(alpha-Hydroxypropyl)thiamine diphosphate <=> Enzyme N6-(S-propyldihydrolipoyl)lysine. 2-(alpha-Hydroxypropyl)thiamine diphosphate + Enzyme N6-(lipoyl)lysine <=> Enzyme N6-(S-propyldihydrolipoyl)lysine + Thiamin diphosphate (R10997, EC 1.2.4.4). Catalysed by 2-oxoisovalerate dehydrogenase E1 component subunit alpha: Tter_0093; 2-oxoisovalerate dehydrogenase E1 component subunit beta: Tter_0094.
- (S)-3-Methyl-2-oxopentanoic acid <=> [Dihydrolipoyllysine-residue (2-methylpropanoyl)transferase] S-(2-methylbutanoyl)dihydrolipoyllysine. (S)-3-Methyl-2-oxopentanoic acid + Enzyme N6-(lipoyl)lysine <=> [Dihydrolipoyllysine-residue (2-methylpropanoyl)transferase] S-(2-methylbutanoyl)dihydrolipoyllysine + CO2 (R04225, EC 1.2.4.4). Catalysed by 2-oxoisovalerate dehydrogenase E1 component subunit alpha: Tter_0093; 2-oxoisovalerate dehydrogenase E1 component subunit beta: Tter_0094.
- (S)-2-Methylbutanoyl-CoA <=> [Dihydrolipoyllysine-residue (2-methylpropanoyl)transferase] S-(2-methylbutanoyl)dihydrolipoyllysine. (S)-2-Methylbutanoyl-CoA + Enzyme N6-(dihydrolipoyl)lysine <=> CoA + [Dihydrolipoyllysine-residue (2-methylpropanoyl)transferase] S-(2-methylbutanoyl)dihydrolipoyllysine (R03174, EC 2.3.1.168). Catalysed by 2-oxoisovalerate dehydrogenase E2 component (dihydrolipoyl transacylase): Tter_0095.
- alpha-D-Glucose <=> D-Fructose (R00878, EC 5.3.1.5). Catalysed by xylose isomerase: Tter_0987.
- D-Fructose <=> D-Fructose 6-phosphate. ATP + D-Fructose <=> ADP + D-Fructose 6-phosphate (R00760, EC 2.7.1.4). Catalysed by fructokinase: Tter_0164.
- D-Fructose 1-phosphate <=> Glycerone phosphate. D-Fructose 1-phosphate <=> Glycerone phosphate + D-Glyceraldehyde (R02568, EC 4.1.2.13). Catalysed by fructose-bisphosphate aldolase, class I: Tter_2456.
- beta-D-Glucose <=> beta-D-Glucose 6-phosphate. ATP + beta-D-Glucose <=> ADP + beta-D-Glucose 6-phosphate (R01600, EC 2.7.1.2). Catalysed by glucokinase: Tter_0018, Tter_1197, Tter_2139, Tter_2459.
- CTP <=> CMP. CTP + H2O <=> CMP + Diphosphate (R00515, EC 3.6.1.-). Catalysed by nucleoside triphosphate pyrophosphatase: Tter_0693.
- CMP <=> Cytidine. CMP + H2O <=> Cytidine + Orthophosphate (R00511, EC 3.1.3.-). Catalysed by pyrimidine 5'-nucleotidase: Tter_1476.
- CDP <=> CMP. ATP + CMP <=> ADP + CDP (R00512, EC 2.7.4.25). Catalysed by CMP/dCMP kinase: Tter_0688.
- dCTP <=> dUTP. dCTP + H2O <=> dUTP + Ammonia (R02325, EC 3.5.4.13). Catalysed by dCTP deaminase: Tter_0084.
- dUDP <=> dUMP. ATP + dUMP <=> ADP + dUDP (R02098, EC 2.7.4.9). Catalysed by dTMP kinase: Tter_0683.
- Glutaryl-CoA <=> Glutaconyl-1-CoA. Glutaryl-CoA + Acceptor <=> Glutaconyl-1-CoA + Reduced acceptor (R05579, EC 1.3.99.32). Catalysed by glutaryl-CoA dehydrogenase (non-decarboxylating): Tter_0362.
- L-Serine <=> 5,10-Methylenetetrahydromethanopterin. L-Serine + 5,6,7,8-Tetrahydromethanopterin <=> 5,10-Methylenetetrahydromethanopterin + Glycine + H2O (R09099, EC 2.1.2.1). Catalysed by glycine hydroxymethyltransferase: Tter_0031.
- D-Glycerate <=> 2-Hydroxy-3-oxopropanoate. D-Glycerate + NAD+ <=> 2-Hydroxy-3-oxopropanoate + NADH + H+ (R01745, EC 1.1.1.60). Catalysed by 2-hydroxy-3-oxopropionate reductase: Tter_1923.
- D-Glycerate <=> 2-Hydroxy-3-oxopropanoate. D-Glycerate + NADP+ <=> 2-Hydroxy-3-oxopropanoate + NADPH + H+ (R01747, EC 1.1.1.60). Catalysed by 2-hydroxy-3-oxopropionate reductase: Tter_1923.
- Chitobiose <=> N-Acetyl-D-glucosamine. Chitobiose + H2O <=> 2 N-Acetyl-D-glucosamine (R00022, EC 3.2.1.52). Catalysed by beta-N-acetylhexosaminidase: Tter_0445, Tter_2605.
- Uroporphyrinogen I <=> Coproporphyrinogen I. Uroporphyrinogen I <=> Coproporphyrinogen I + 4 CO2 (R04972, EC 4.1.1.37). Catalysed by uroporphyrinogen decarboxylase: Tter_2590.
- Protoporphyrin <=> Magnesium protoporphyrin. ATP + Protoporphyrin + Magnesium cation + H2O <=> ADP + Orthophosphate + Magnesium protoporphyrin + 2 H+ (R03877, EC 6.6.1.1). Catalysed by magnesium chelatase subunit I: Tter_1872.
- Heme <=> Heme O. Heme + H2O + trans,trans-Farnesyl diphosphate <=> Heme O + Diphosphate (R07411, EC 2.5.1.141). Catalysed by heme o synthase: Tter_1505.
- Hydroxyproline <=> L-1-Pyrroline-3-hydroxy-5-carboxylate. Hydroxyproline + NAD+ <=> L-1-Pyrroline-3-hydroxy-5-carboxylate + NADH + H+ (R03291, EC 1.5.1.2). Catalysed by pyrroline-5-carboxylate reductase: Tter_1437.
- Hydroxyproline <=> L-1-Pyrroline-3-hydroxy-5-carboxylate. Hydroxyproline + NADP+ <=> L-1-Pyrroline-3-hydroxy-5-carboxylate + NADPH + H+ (R03293, EC 1.5.1.2). Catalysed by pyrroline-5-carboxylate reductase: Tter_1437.
- UMP <=> UTP. UTP + H2O <=> UMP + Diphosphate (R00662, EC 3.6.1.-). Catalysed by nucleoside triphosphate pyrophosphatase: Tter_0693.
- UMP <=> Uridine. UMP + H2O <=> Uridine + Orthophosphate (R00963, EC 3.1.3.-). Catalysed by pyrimidine 5'-nucleotidase: Tter_1476.
- UMP <=> Uracil. UMP + Diphosphate <=> Uracil + 5-Phospho-alpha-D-ribose 1-diphosphate (R00966, EC 2.4.2.9). Catalysed by uracil phosphoribosyltransferase: Tter_1755; pyrimidine operon attenuation protein / uracil phosphoribosyltransferase: Tter_1375.
- Thiamin diphosphate <=> Thiamin triphosphate. Thiamin diphosphate + ADP <=> Thiamin triphosphate + AMP (R11319, EC 2.7.4.3). Catalysed by adenylate kinase: Tter_0736.
- Inositol 1-phosphate <=> myo-Inositol. Inositol 1-phosphate + H2O <=> myo-Inositol + Orthophosphate (R01185, EC 3.1.3.25). Catalysed by myo-inositol-1(or 4)-monophosphatase: Tter_0603, Tter_1219, Tter_2372.
- myo-Inositol <=> 2,4,6/3,5-Pentahydroxycyclohexanone. myo-Inositol + NAD+ <=> 2,4,6/3,5-Pentahydroxycyclohexanone + NADH + H+ (R01183, EC 1.1.1.18). Catalysed by myo-inositol 2-dehydrogenase / D-chiro-inositol 1-dehydrogenase: Tter_1523, Tter_1526.
- 2,4,6/3,5-Pentahydroxycyclohexanone <=> 3D-3,5/4-Trihydroxycyclohexane-1,2-dione. 2,4,6/3,5-Pentahydroxycyclohexanone <=> 3D-3,5/4-Trihydroxycyclohexane-1,2-dione + H2O (R02782, EC 4.2.1.44). Catalysed by inosose dehydratase: Tter_0273, Tter_1521.
- 3D-3,5/4-Trihydroxycyclohexane-1,2-dione <=> 5-Deoxy-D-glucuronate. 3D-3,5/4-Trihydroxycyclohexane-1,2-dione + H2O <=> 5-Deoxy-D-glucuronate (R08603, EC 3.7.1.22). Catalysed by 3D-(3,5/4)-trihydroxycyclohexane-1,2-dione acylhydrolase (decyclizing): Tter_1524.
- 5-Deoxy-D-glucuronate <=> 2-Deoxy-5-keto-D-gluconic acid (R08503, EC 5.3.1.30). Catalysed by 5-deoxy-glucuronate isomerase: Tter_1525.
- 1-Phosphatidyl-D-myo-inositol <=> Phosphatidyl-myo-inositol monomannoside. GDP-D-mannose + 1-Phosphatidyl-D-myo-inositol <=> GDP + Phosphatidyl-myo-inositol monomannoside (R12038, EC 2.4.1.345). Catalysed by phosphatidyl-myo-inositol alpha-mannosyltransferase: Tter_1866.
- Phosphatidyl-myo-inositol monomannoside <=> Triacylated phosphatidyl-myo-inositol monomannoside. Acyl-CoA + Phosphatidyl-myo-inositol monomannoside <=> CoA + Triacylated phosphatidyl-myo-inositol monomannoside (R12039, EC 2.3.1.265). Catalysed by phosphatidylinositol dimannoside acyltransferase: Tter_0999.
- Phosphatidyl-myo-inositol dimannoside <=> Triacylated phosphatidyl-myo-inositol dimannoside. Acyl-CoA + Phosphatidyl-myo-inositol dimannoside <=> CoA + Triacylated phosphatidyl-myo-inositol dimannoside (R12042, EC 2.3.1.265). Catalysed by phosphatidylinositol dimannoside acyltransferase: Tter_0999.
- Menaquinone <=> Menaquinol. Menaquinone + H+ + NADH <=> Menaquinol + NAD+ (R02964, EC 1.6.5.2). Catalysed by NAD(P)H dehydrogenase (quinone): Tter_2568.
- 2-Polyprenyl-6-methoxy-1,4-benzoquinone <=> 2-Polyprenyl-3-methyl-6-methoxy-1,4-benzoquinone. 2-Polyprenyl-6-methoxy-1,4-benzoquinone + S-Adenosyl-L-methionine <=> 2-Polyprenyl-3-methyl-6-methoxy-1,4-benzoquinone + S-Adenosyl-L-homocysteine (R08774). Catalysed by demethylmenaquinone methyltransferase / 2-methoxy-6-polyprenyl-1,4-benzoquinol methylase: Tter_0503.
- Links Ubiquinol and Ubiquinone. 2 Ubiquinol + Oxygen + 4 H+ <=> 2 Ubiquinone + 2 H2O + 4 H+ (R11325, EC 7.1.1.7). Catalysed by cytochrome bd ubiquinol oxidase subunit I: Tter_1110; cytochrome bd ubiquinol oxidase subunit II: Tter_1111.
- meso-2,6-Diaminoheptanedioate <=> UDP-N-acetylmuramoyl-L-alanyl-gamma-D-glutamyl-meso-2,6-diaminopimelate. ATP + UDP-N-acetylmuramoyl-L-alanyl-D-glutamate + meso-2,6-Diaminoheptanedioate <=> ADP + Orthophosphate + UDP-N-acetylmuramoyl-L-alanyl-gamma-D-glutamyl-meso-2,6-diaminopimelate (R02788, EC 6.3.2.13). Catalysed by UDP-N-acetylmuramoyl-L-alanyl-D-glutamate--2,6-diaminopimelate ligase: Tter_0951.
- UDP-N-acetylmuramoyl-L-alanyl-gamma-D-glutamyl-meso-2,6-diaminopimelate <=> UDP-N-acetylmuramoyl-L-alanyl-D-glutamyl-6-carboxy-L-lysyl-D-alanyl-D-alanine. ATP + UDP-N-acetylmuramoyl-L-alanyl-gamma-D-glutamyl-meso-2,6-diaminopimelate + D-Alanyl-D-alanine <=> ADP + Orthophosphate + UDP-N-acetylmuramoyl-L-alanyl-D-glutamyl-6-carboxy-L-lysyl-D-alanyl-D-alanine (R04617, EC 6.3.2.10). Catalysed by UDP-N-acetylmuramoyl-tripeptide--D-alanyl-D-alanine ligase: Tter_1613.
- UDP-N-acetylmuramoyl-L-alanyl-D-glutamyl-6-carboxy-L-lysyl-D-alanyl-D-alanine <=> Undecaprenyl-diphospho-N-acetylmuramoyl-L-alanyl-D-glutamyl-meso-2,6-diaminopimeloyl-D-alanyl-D-alanine. UDP-N-acetylmuramoyl-L-alanyl-D-glutamyl-6-carboxy-L-lysyl-D-alanyl-D-alanine + di-trans,poly-cis-Undecaprenyl phosphate <=> UMP + Undecaprenyl-diphospho-N-acetylmuramoyl-L-alanyl-D-glutamyl-meso-2,6-diaminopimeloyl-D-alanyl-D-alanine (R05630, EC 2.7.8.13). Catalysed by phospho-N-acetylmuramoyl-pentapeptide-transferase: Tter_1612.
- Undecaprenyl-diphospho-N-acetylmuramoyl-L-alanyl-D-glutamyl-meso-2,6-diaminopimeloyl-D-alanyl-D-alanine <=> Undecaprenyl-diphospho-N-acetylmuramoyl-(N-acetylglucosamine)-L-alanyl-D-glutamyl-meso-2,6-diaminopimeloyl-D-alanyl-D-alanine. Undecaprenyl-diphospho-N-acetylmuramoyl-L-alanyl-D-glutamyl-meso-2,6-diaminopimeloyl-D-alanyl-D-alanine + UDP-N-acetyl-alpha-D-glucosamine <=> Undecaprenyl-diphospho-N-acetylmuramoyl-(N-acetylglucosamine)-L-alanyl-D-glutamyl-meso-2,6-diaminopimeloyl-D-alanyl-D-alanine + UDP (R05032, EC 2.4.1.227). Catalysed by UDP-N-acetylglucosamine--N-acetylmuramyl-(pentapeptide) pyrophosphoryl-undecaprenol N-acetylglucosamine transferase: Tter_1347.
- Sucrose <=> D-Glucose + D-Fructose. Sucrose + H2O <=> D-Fructose + D-Glucose (R00801, EC 3.2.1.20, 3.2.1.26). Catalysed by alpha-glucosidase: Tter_1475; beta-fructofuranosidase: Tter_2305.
- D-Glucose + ADP-glucose <=> alpha,alpha-Trehalose. ADP-glucose + D-Glucose <=> alpha,alpha-Trehalose + ADP (R08946, EC 2.4.1.245). Catalysed by trehalose synthase: Tter_1718.
- UDP-glucose <=> alpha,alpha'-Trehalose 6-phosphate. UDP-glucose + alpha-D-Glucose 6-phosphate <=> UDP + alpha,alpha'-Trehalose 6-phosphate (R02737, EC 2.4.1.15). Catalysed by trehalose 6-phosphate synthase: Tter_0839.
- alpha,alpha'-Trehalose 6-phosphate <=> alpha,alpha-Trehalose. alpha,alpha'-Trehalose 6-phosphate + H2O <=> alpha,alpha-Trehalose + Orthophosphate (R02778, EC 3.1.3.12). Catalysed by trehalose 6-phosphate phosphatase: Tter_0840.
- Cellobiose <=> D-Glucose. Cellobiose + H2O <=> 2 D-Glucose (R00306, EC 3.2.1.21). Catalysed by beta-glucosidase: Tter_0181, Tter_2344; beta-glucosidase: Tter_1939.
- Cellulose <=> Cellodextrin. Cellulose + H2O <=> Cellulose + Cellodextrin (R11307, EC 3.2.1.4). Catalysed by endoglucanase: Tter_2195.
- Cellodextrin <=> Cellobiose. Cellodextrin + (n-2) H2O <=> (n-2) D-Glucose + Cellobiose (R02887, EC 3.2.1.21). Catalysed by beta-glucosidase: Tter_0181, Tter_2344; beta-glucosidase: Tter_1939.
- Cellodextrin <=> Cellobiose (R11308, EC 3.2.1.4). Catalysed by endoglucanase: Tter_2195.
- beta-D-Glucoside <=> D-Glucose. beta-D-Glucoside + H2O <=> D-Glucose + ROH (R03527, EC 3.2.1.21). Catalysed by beta-glucosidase: Tter_0181, Tter_2344; beta-glucosidase: Tter_1939.
- UDP-glucose <=> alpha,alpha-Trehalose. UDP-glucose + D-Glucose <=> alpha,alpha-Trehalose + UDP (R11306, EC 2.4.1.245). Catalysed by trehalose synthase: Tter_1718.
- 2,5-Dioxopentanoate <=> 2-Oxoglutarate. 2,5-Dioxopentanoate + NAD+ + H2O <=> 2-Oxoglutarate + NADH + H+ (R11768, EC 1.2.1.-). Catalysed by alpha-ketoglutaric semialdehyde dehydrogenase: Tter_0212, Tter_0560.
- L-Xylulose <=> L-Xylulose 1-phosphate. ATP + L-Xylulose <=> ADP + L-Xylulose 1-phosphate (R01902, EC 2.7.1.5). Catalysed by rhamnulokinase: Tter_2252.
- L-Arabinose <=> L-Ribulose (R01761, EC 5.3.1.4). Catalysed by L-arabinose isomerase: Tter_2038.
- O-Succinyl-L-homoserine <=> 2-Oxobutanoate. O-Succinyl-L-homoserine + H2O <=> 2-Oxobutanoate + Succinate + Ammonia (R00999, EC 2.5.1.48). Catalysed by cystathionine gamma-synthase: Tter_1212.
- O-Succinyl-L-homoserine <=> L-Homocysteine. O-Succinyl-L-homoserine + Hydrogen sulfide <=> L-Homocysteine + Succinate (R01288, EC 2.5.1.48). Catalysed by cystathionine gamma-synthase: Tter_1212.
- Formylanthranilate <=> Anthranilate. Formylanthranilate + H2O <=> Formate + Anthranilate (R00988, EC 3.5.1.9). Catalysed by arylformamidase: Tter_1205.
- Nicotinate D-ribonucleotide <=> Nicotinate. Nicotinate D-ribonucleotide + Diphosphate + ADP + Orthophosphate <=> Nicotinate + 5-Phospho-alpha-D-ribose 1-diphosphate + ATP + H2O + H+ (R01724, EC 6.3.4.21). Catalysed by nicotinate phosphoribosyltransferase: Tter_1063, Tter_1325.
- NAD+ <=> NADP+. ATP + NAD+ <=> ADP + NADP+ (R00104, EC 2.7.1.23). Catalysed by NAD+ kinase: Tter_0955.
- dGDP <=> dGTP. dGTP + Pyruvate <=> dGDP + Phosphoenolpyruvate (R01858, EC 2.7.1.40). Catalysed by pyruvate kinase: Tter_1701.
- dGDP <=> dGMP. ATP + dGMP <=> ADP + dGDP (R02090, EC 2.7.4.8). Catalysed by guanylate kinase: Tter_1638.
- dCDP <=> dCMP. ATP + dCMP <=> ADP + dCDP (R01665, EC 2.7.4.25). Catalysed by CMP/dCMP kinase: Tter_0688.
- Links Enzyme N6-(lipoyl)lysine + 4-Methyl-2-oxopentanoate and [Dihydrolipoyllysine-residue (2-methylpropanoyl)transferase] S-(3-methylbutanoyl)dihydrolipoyllysine. 4-Methyl-2-oxopentanoate + Enzyme N6-(lipoyl)lysine <=> [Dihydrolipoyllysine-residue (2-methylpropanoyl)transferase] S-(3-methylbutanoyl)dihydrolipoyllysine + CO2 (R01702, EC 1.2.4.4). Catalysed by 2-oxoisovalerate dehydrogenase E1 component subunit alpha: Tter_0093; 2-oxoisovalerate dehydrogenase E1 component subunit beta: Tter_0094.
- 1,4-beta-D-Mannan <=> D-Mannose. 1,4-beta-D-Mannan + (n-1) H2O <=> n D-Mannose (R01332, EC 3.2.1.78). Catalysed by mannan endo-1,4-beta-mannosidase: Tter_2698.
- GDP-mannose <=> GDP-L-gulose (R07672, EC 5.1.3.18). Catalysed by GDP-D-mannose 3', 5'-epimerase: Tter_1172.
- GDP-L-gulose <=> GDP-L-galactose (R07673, EC 5.1.3.-). Catalysed by GDP-D-mannose 3', 5'-epimerase: Tter_1172.
- L-Alanine <=> D-Alanine (R00401, EC 5.1.1.1). Catalysed by alanine racemase: Tter_0934.
- 2,3-Dihydroxytoluene <=> 2-Hydroxy-6-keto-2,4-heptadienoate. 2,3-Dihydroxytoluene + Oxygen <=> 2-Hydroxy-6-keto-2,4-heptadienoate (R04089, EC 1.13.11.2). Catalysed by catechol 2,3-dioxygenase: Tter_0668.
- Formate <=> CO2. Formate + NAD+ <=> H+ + CO2 + NADH (R00519, EC 1.17.1.9). Catalysed by formate dehydrogenase major subunit: Tter_0612, Tter_0860, Tter_1538; formate dehydrogenase iron-sulfur subunit: Tter_0611, Tter_0861.
- L-Citrulline <=> L-Arginine. L-Arginine + H2O <=> L-Citrulline + Ammonia (R00552, EC 3.5.3.6). Catalysed by arginine deiminase: Tter_0439, Tter_0565.

Name of this pathway: Metabolic pathways - Thermobaculum terrenum
KEGG pathway ttr01100
